EMBL GEMs Eubacterium siraeum DSM 15702: Nucleotides
Organism: Eubacterium siraeum DSM 15702
3 reactions and 1 gene.
The model file names no subsystems; reactions are grouped by the subsystem or pathway that their identifiers have in BiGG, VMH, KEGG or MetaCyc, so a group may be only a fragment of its pathway.

reaction | equation | compartment | EC | gene rule | PMID
ADKd: Adenylate kinase (d form) | DAMP + DATP <=> 2 DADP | cytosol | - | WP_005354335.1 | -
CPK1: Adenylate kinase | CMP + CTP <=> 2 CDP | cytosol | - | WP_005354335.1 | -
CYTK2_1: Adenylate kinase | CTP + DCMP <=> CDP + DCDP | cytosol | - | WP_005354335.1 | -